1249650.3 (emmamglass/ProbioticsAndWomensHealth): Drug metabolism - cytochrome P450
Organism: Ehrlichia chaffeensis str. West Paces
4 reactions and 2 genes.
The model file names no subsystems; reactions are grouped by the subsystem or pathway that their identifiers have in BiGG, VMH, KEGG or MetaCyc, so a group may be only a fragment of its pathway.
Identifiers like ech:ECH_0847 are KEGG genes, often of other species, which seem to stand in for this genome's matching genes.

1. 4-Glutathionyl Cyclophosphamide Hydrolase (rxn11808_c), EC 2.5.1.18
   Aldophosphamide + GSH ⇌ 4-Glutathionyl cyclophosphamide + H2O  (cytosol)
   Genes: ech:ECH_0847

2. 2-phenyl-1,3-propanediol monocarbamate:NAD+ oxidoreductase (rxn11834_c), EC 1.1.1.1
   2-Phenyl-1,3-propanediol monocarbamate + NAD ⇌ 3-Carbamoyl-2-phenylpropionaldehyde + NADH + H+  (cytosol)
   Genes: myt:MYE_00095

3. 4-hydroxy-5-phenyltetrahydro-1,3-oxazin-2-one:NAD+ oxidoreductase (rxn11838_c), EC 1.1.1.1
   4-Hydroxy-5-phenyltetrahydro-1,3-oxazin-2-one + NAD → 5-Phenyl-1,3-oxazinane-2,4-dione + NADH + H+  (cytosol)
   Genes: myt:MYE_00095

4. alcophosphamide:NAD+ oxidoreductase (rxn11809_c), EC 1.1.1.1
   NADH + H+ + Aldophosphamide ⇌ Alcophosphamide + NAD  (cytosol)
   Genes: myt:MYE_00095